One subsystem of Path2Models BMID000000141398, a genome-scale metabolic model of Prevotella denticola (strain F0289): 14 reactions and 15 genes.
The model assigns no subsystems; reactions are grouped by the KEGG pathway of their KEGG reaction, so a group may be only a fragment of its pathway. Arrows are two-way because the pipeline did not curate directions.

- H(+) + L-glutamine zwitterion + ADP + phosphate <-> NH4(+) + ATP + L-glutamate in the intracellular. L-Glutamate:ammonia ligase (ADP-forming) (EC 6.3.1.2), encoded by HMPREF9137_0797 or HMPREF9137_1467.
- glycine + (6S)-5,6,7,8-tetrahydrofolate + NAD(+) <-> NADH(2-) + CO(2) + NH4(+) + (6R)-5,10-methylenetetrahydrofolate in the intracellular. glycine synthase (EC 1.4.4.2, 1.8.1.4, 2.1.2.10), encoded by HMPREF9137_2192 or HMPREF9137_2193 or MetaCyc_GHQS_2191_MONOMER.
- (6R)-5,10-methylenetetrahydrofolate + H2O + glycine <-> L-serine + (6S)-5,6,7,8-tetrahydrofolate in the intracellular. 5,10-Methylenetetrahydrofolate:glycine hydroxymethyltransferase (EC 2.1.2.1), encoded by HMPREF9137_1533 or HMPREF9137_2193 or MetaCyc_GHQS_1532_MONOMER.
- L-serine + glyoxylate <-> glycine + 3-hydroxypyruvate in the intracellular. L-Serine:glyoxylate aminotransferase (EC 2.6.1.45), encoded by HMPREF9137_1533.
- H(+) + NADH(2-) + 3-hydroxypyruvate <-> D-glycerate + NAD(+) in the intracellular. D-Glycerate:NAD+ 2-oxidoreductase (EC 1.1.1.26, 1.1.1.29, 1.1.1.79, 1.1.1.81), encoded by MetaCyc_GHQS_1960_MONOMER.
- H(+) + 3-phospho-D-glycerate + ADP <-> D-glycerate + ATP in the intracellular. ATP:(R)-glycerate 3-phosphotransferase (EC 2.7.1.31), encoded by HMPREF9137_1197 or MetaCyc_GHQS_1196_MONOMER.
- H(+) + 3-hydroxypyruvate + NADPH <-> D-glycerate + NADP(+) in the intracellular. D-Glycerate:NADP+ 2-oxidoreductase (EC 1.1.1.79, 1.1.1.81, 1.1.1.92), no gene assigned.
- H(+) + NADH(2-) + oxaloacetate <-> NAD(+) + (S)-malate in the intracellular. (S)-malate:NAD+ oxidoreductase (EC 1.1.1.299, 1.1.1.37, 1.1.1.38), encoded by HMPREF9137_0880 or MetaCyc_GHQS_880_MONOMER.
- CoA + ATP + (S)-malate <-> (S)-malyl-CoA + ADP + phosphate in the intracellular. (S)-Malate:CoA ligase (ADP-forming) (EC 6.2.1.9), encoded by MetaCyc_GHQS_1091_MONOMER.
- acetyl-CoA(4-) + glyoxylate <-> (S)-malyl-CoA in the intracellular. (3S)-3-carboxy-3-hydroxypropanoyl-CoA glyoxylate-lyase (acetyl-CoA-forming) (EC 4.1.3.24), no gene assigned.
- H2O + 10-formyltetrahydrofolate(2-) <-> H(+) + formate + (6S)-5,6,7,8-tetrahydrofolate in the intracellular. 10-Formyltetrahydrofolate amidohydrolase (EC 3.5.1.10), no gene assigned.
- H2O + 2-phosphonatoglycolate(3-) <-> glycolate + phosphate in the intracellular. 2-Phosphoglycolate phosphohydrolase (EC 3.1.3.18), encoded by HMPREF9137_0101 or HMPREF9137_1930.
- H2O + acetyl-CoA(4-) + oxaloacetate <-> H(+) + CoA + citrate in the intracellular. acetyl-CoA:oxaloacetate C-acetyltransferase (thioester-hydrolysing) (EC 2.3.3.1, 2.3.3.3, 4.1.3.7), no gene assigned.
- H2O + cis-aconitate(3-) <-> citrate in the intracellular. citrate hydro-lyase (cis-aconitate-forming) (EC 4.2.1.3, 4.2.1.4), no gene assigned.

Subsystem: Glyoxylate and dicarboxylate metabolism